One subsystem of AGORA2 Escherichia coli KTE21, a genome-scale metabolic model of Escherichia coli KTE21, version 2.01: 16 reactions and 18 genes.

reaction | equation | compartment | EC | gene rule | PMID
ATP phosphoribosyltransferase | ATP + 5-Phospho-alpha-D-ribose 1-diphosphate => Diphosphate + 1-(5-Phosphoribosyl)-ATP | cytosol | 2.4.2.17 | 1169340.3.2910_1.peg | -
phosphoribosyl-ATP pyrophosphatase | H2O + 1-(5-Phosphoribosyl)-ATP => H+ + Diphosphate + 1-(5-Phosphoribosyl)-AMP | cytosol | 3.6.1.31 | 1169340.3.2917_5_4.peg | -
phosphoribosyl-AMP cyclohydrolase | H2O + 1-(5-Phosphoribosyl)-AMP => 1-(5-Phosphoribosyl)-5-[(5-phosphoribosylamino)methylideneamino]imidazole-4-carboxamide | cytosol | 3.5.4.19 | 1169340.3.2917_5_4.peg | -
1-(5-phosphoribosyl)-5-[(5-phosphoribosylamino)methylideneamino)imidazole-4-carboxamide isomerase | 1-(5-Phosphoribosyl)-5-[(5-phosphoribosylamino)methylideneamino]imidazole-4-carboxamide <=> 5-[(5-phospho-1-deoxyribulos-1-ylamino)methylideneamino]-1-(5-phosphoribosyl)imidazole-4-carboxamide | cytosol | 5.3.1.16 | 1169340.3.2915_6.peg | -
Imidazole-glycerol-3-phosphate synthase | L-glutamine + 5-[(5-phospho-1-deoxyribulos-1-ylamino)methylideneamino]-1-(5-phosphoribosyl)imidazole-4-carboxamide => 5-Amino-1-(5-Phospho-D-ribosyl)imidazole-4-carboxamide + D-erythro-1-(Imidazol-4-yl)glycerol 3-phosphate + L-glutamate + H+ | cytosol | 2.4.2.- | 1169340.3.2914_7.peg | -
imidazoleglycerol-phosphate dehydratase | D-erythro-1-(Imidazol-4-yl)glycerol 3-phosphate => H2O + 3-(Imidazol-4-yl)-2-oxopropyl phosphate | cytosol | 4.2.1.19 | 1169340.3.2913_11_8.peg | -
Histidinol-phosphate aminotransferase (EC 2.6.1.9) | 2-Oxoglutarate + L-Histidinol phosphate <=> L-glutamate + 3-(Imidazol-4-yl)-2-oxopropyl phosphate | cytosol | 2.6.1.9 | 1169340.3.2912_9.peg | -
formimidoylglutamase | N-Formimidoyl-L-glutamate + H2O + H+ => Formamide + L-glutamate | cytosol | 3.5.3.8 | WE9_RS08590 | -
histidinol-phosphatase | H2O + L-Histidinol phosphate => L-Histidinol + phosphate | cytosol | 3.1.3.15 | 1169340.3.2913_11_8.peg | -
histidinol dehydrogenase | H2O + L-Histidinol + 2 NAD+ => 3 H+ + L-histidine + 2 NADH | cytosol | 1.1.1.23 | 1169340.3.2911_15.peg | -
Histidine Decarboxylase | H+ + L-histidine => CO2 + Histamine | cytosol | 4.1.1.22, 4.1.1.28 | WP_001005578.1 or WE9_RS10875 | -
L-histidinol:NAD+ oxidoreductase | L-Histidinol + NAD+ <=> H+ + L-Histidinal + NADH | cytosol | - | (WP_001513845.1 or WE9_RS21125) or (WE9_RS21125 or WP_001513845.1) | -
L-histidinal:NAD+ oxidoreductase | H2O + L-Histidinal + NAD+ => 2 H+ + L-histidine + NADH | cytosol | - | (WE9_RS21125 or WP_001513845.1) or (WP_001513845.1 or WE9_RS21125) | -
Imidazole Acetaldeyde Dehydrogenase | H2O + imidazole-4-acetaldehyde + NAD+ => 2 H+ + imidazol-4-ylacetate + NADH | cytosol | 1.2.1.3 | WP_000153502.1 or WP_001075662.1 or WP_001521595.1 or WP_000115969.1 | -
iad[c] amidohydrolase | H2O + Indole-3-acetamide => indole-3-acetate + Ammonium | cytosol | 3.5.1.4 | WE9_RS10620 | -
N-Formyl-L-aspartate amidohydrolase | H2O + N-Formyl-L-aspartate <=> L-aspartate + Formate | cytosol | - | WE9_RS22815 | -

Genes: 1169340.3.2910_1.peg, WE9_RS08590, WP_001005578.1, WE9_RS10875, 1169340.3.2911_15.peg, WP_001513845.1, WE9_RS21125, 1169340.3.2913_11_8.peg, 1169340.3.2912_9.peg, 1169340.3.2914_7.peg, WP_000153502.1, WP_001075662.1, WP_001521595.1, WP_000115969.1, WE9_RS10620, WE9_RS22815, 1169340.3.2917_5_4.peg, 1169340.3.2915_6.peg

Subsystem: Histidine metabolism